One subsystem of 566551.12 (emmamglass/ProbioticsAndWomensHealth), a genome-scale metabolic model of Cedecea davisae DSM 4568: 19 reactions and 29 genes.
The model file names no subsystems; reactions are grouped by the subsystem or pathway that their identifiers have in BiGG, VMH, KEGG or MetaCyc, so a group may be only a fragment of its pathway.
The model names genes by KEGG entries, such as rpha:AMC79_PD00269. These are probably homologs, not this organism's own genes.

1. ATP:3-dehydro-L-gulonate 6-phosphotransferase, EC 2.7.1.53
   3-Dehydro-L-gulonate + ATP ⇌ 3-keto-L-gulonate-6-phosphate + ADP + H+  (cytosol)
   Genes: rpha:AMC79_PD00269

2. 3-dehydro-L-gulonate-6-phosphate carboxy-lyase, EC 4.1.1.85
   3-keto-L-gulonate-6-phosphate + H+ → CO2 + L-Xylulose 5-phosphate  (cytosol)
   Genes: enc:ECL_00590

3. ATP:L-xylulose 5-phosphotransferase, EC 2.7.1.53
   L-Lyxulose + ATP ⇌ L-Xylulose 5-phosphate + ADP + H+  (cytosol)
   Genes: rpha:AMC79_PD00269

4. Ribulose Phosphate 3 Epimerase, EC 5.-.-.-, 5.1.3.1, 5.1.3.22
   L-ribulose-5-phosphate ⇌ L-Xylulose 5-phosphate  (cytosol)
   Genes: cnt:JT31_10020

5. 2,3-cis-polyol(DPN) dehydrogenase (C3-5), EC 1.1.1.9
   Xylitol + NAD ⇌ D-Lyxulose + NADH + H+  (cytosol)
   Genes: lpil:LIP_2200

6. Xylulokinase, EC 2.7.1.17
   ATP + D-Lyxulose ⇌ D-Xylulose5-phosphate + ADP + H+  (cytosol)
   Genes: cnt:JT31_19355 or cnt:JT31_12735 or kpe:KPK_3940

7. L-ribulose-5-phosphate 4-epimerase, EC 5.1.3.4
   L-ribulose-5-phosphate ⇌ D-Xylulose5-phosphate  (cytosol)
   Genes: cnt:JT31_10015

8. D-Lyxose aldose-ketose-isomerase, EC 5.3.1.15
   D-Lyxulose ⇌ alpha-D-Lyxose  (cytosol)
   Genes: cnt:JT31_10820

9. D-arabinitol:NAD 4-oxidoreductase, EC 1.1.1.11
   D-Lyxitol + NAD ⇌ NADH + H+ + D-Lyxulose  (cytosol)
   Genes: cen:LH86_20320 or psts:E05_23030

10. D-xylose aldose-ketose-isomerase, EC 5.3.1.5
   alpha-D-Xylose ⇌ D-Lyxulose  (cytosol)
   Genes: cnt:JT31_12730 or cohn:KCTCHS21_33930

11. D-Mannonate:NAD+ 5-oxidoreductase, EC 1.1.1.57
   D-Mannonate + NAD ⇌ D-Fructuronate + NADH + H+  (cytosol)
   Genes: kmi:VW41_10445 or kox:KOX_25840

12. D-glucuronate aldose-ketose-isomerase, EC 5.3.1.12
   beta-D-Glucuronic acid ⇌ D-Fructuronate  (cytosol)
   Genes: cnt:JT31_09810

13. D-Altronate Hydro-Lyase (2-Dehydro-3-Deoxy-D-Gluconate-Forming), EC 4.2.1.7
   D-Altronate → H2O + 2-keto-3-deoxygluconate  (cytosol)
   Genes: cem:LH23_07930

14. 2-Dehydro-3-deoxy-D-gluconate:NAD+ 5-oxidoreductase, EC 1.1.1.125, 1.1.1.127
   2-keto-3-deoxygluconate + NAD ⇌ 2,5-Diketo-3-deoxy-D-gluconate + NADH + H+  (cytosol)
   Genes: rhr:CKA34_22480 or pln:Plano_2200

15. D-mannonate hydro-lyase, EC 4.2.1.8
   D-Mannonate → H2O + 2-keto-3-deoxygluconate  (cytosol)
   Genes: sgl:SG1838 or cnt:JT31_18060 or cem:LH23_08165 or klw:DA718_13555 or csz:CSSP291_08550

16. D-Galacturonate aldose-ketose-isomerase, EC 5.3.1.12
   galacturonate ⇌ D-Tagaturonate  (cytosol)
   Genes: cnt:JT31_09810

17. GALU, EC 2.7.7.9
   UTP + Glucose-1-phosphate ⇌ PPi + UDP-glucose  (cytosol)
   Genes: gqu:AWC35_00050 or cen:LH86_19255 or clap:NCTC11466_01955

18. 2,5-dioxopentanoate:NADP+ 5-oxidoreductase, EC 1.2.1.26, 1.2.1.3
   2,5-Dioxopentanoate + H2O + NADP ⇌ NADPH + 2-Oxoglutarate + 2 H+  (cytosol)
   Genes: cem:LH23_16295

19. ATP:D-ribulose 5-phosphotransferase, EC 2.7.1.16
   alpha-D-Ribulose + ATP ⇌ ADP + H+ + D-Ribulose5-phosphate  (cytosol)
   Genes: maad:AZF01_02615

Genes: rhr:CKA34_22480, pln:Plano_2200, rpha:AMC79_PD00269, lpil:LIP_2200, kmi:VW41_10445, kox:KOX_25840, cem:LH23_07930, cnt:JT31_19355, cnt:JT31_12735, kpe:KPK_3940, sgl:SG1838, cnt:JT31_18060, cem:LH23_08165, klw:DA718_13555, csz:CSSP291_08550, enc:ECL_00590, cnt:JT31_10820, cnt:JT31_10015, cnt:JT31_09810, cnt:JT31_10020, gqu:AWC35_00050, cen:LH86_19255, clap:NCTC11466_01955, cen:LH86_20320, psts:E05_23030, cnt:JT31_12730, cohn:KCTCHS21_33930, cem:LH23_16295, maad:AZF01_02615

Subsystem: Pentose and glucuronate interconversions